Butanoate metabolism in an organism or community that the file does not name
Subsystem of CL_bin_30_pep (JianfengLiu1/Biohydrogen_GEMs_iMeta), a genome-scale metabolic model of an organism or community that the file does not name. It holds 11 reactions and 7 genes.
The model file names no subsystems; reactions are grouped by the subsystem or pathway that their identifiers have in BiGG, VMH, KEGG or MetaCyc, so a group may be only a fragment of its pathway.

1. AAAN
   Acetaldehyde + Acetyl-CoA + H+ + NADH <=> S-acetoin + CoA + NAD+  (cytosol)

2. ARSR
   R Acetoin <=> S-acetoin  (cytosol)

3. ACTD_1
   Diacetyl + NADH + H+ => R Acetoin + NAD+  (cytosol)
   Genes: CL_bin_30_GM000728

4. Alcohol dehydrogenase (butanol) NADP depnedent, EC 1.1.1.-, 1.1.1.1, 1.1.1.188, 1.1.1.2, 1.1.1.21
   Butanol + NADP+ => Butanal + H+ + NADPH  (cytosol)
   Genes: CL_bin_30_GM002016

5. Butanol synthase, EC 1.1.1.-
   Butanal + H+ + NADH <=> 1-Butanol + NAD+  (cytosol)
   Genes: CL_bin_30_GM002034

6. Butanol synthase (NADPH), EC 1.1.1.-, 1.1.1.1, 1.1.1.188, 1.1.1.2, 1.1.1.21
   Butanal + H+ + NADPH => 1-Butanol + NADP+  (cytosol)

7. 3-HYDROXYBUTYRATE-DEHYDROGENASE-RXN, EC 1.1.1.30
   (R)-3-Hydroxybutanoate + NAD+ <=> Acetoacetate + H+ + NADH  (cytosol)
   Genes: CL_bin_30_GM001751 or CL_bin_30_GM002404

8. Butyrate kinase, EC 2.7.2.7
   ATP + Butyrate (n-C4:0) <=> ADP + Butanoyl phosphate  (cytosol)

9. Phosphate butyryltransferase, EC 2.3.1.19
   Butanoyl-CoA + Phosphate <=> Butanoyl phosphate + CoA  (cytosol)
   Genes: CL_bin_30_GM000517

10. HCO3 equilibration reaction, EC 4.2.1.1
   CO2 + H2O <=> H+ + Bicarbonate  (cytosol)
   Genes: CL_bin_30_GM000460 (can also be spontaneous)

11. SAOR
   Diacetyl + NADH + H+ => S-acetoin + NAD+  (cytosol)
   Genes: CL_bin_30_GM000728

Genes: CL_bin_30_GM000728, CL_bin_30_GM002016, CL_bin_30_GM001751, CL_bin_30_GM002404, CL_bin_30_GM002034, CL_bin_30_GM000460, CL_bin_30_GM000517